AGORA2 Helicobacter pylori Hp H 23: Aminosugar metabolism
Organism: Helicobacter pylori Hp H 23
10 reactions and 12 genes.
Reactions are grouped by the subsystem they have in other AGORA2 strains.

reaction | equation | compartment | EC | gene rule | PMID
ACGAMPM: Phosphoacetylglucosamine Mutase | N-acetyl-D-glucosamine 6-phosphate(2-) <=> N-Acetyl-D-glucosamine 1-phosphate | cytoplasm | 5.4.2.3 | WP_001172195.1 or AYS70_RS06450 | -
UAGDP: UDP-N-Acetylglucosamine Diphosphorylase | N-Acetyl-D-glucosamine 1-phosphate + H+ + UTP => Diphosphate + UDP-N-acetyl-alpha-D-glucosamine(2-) | cytoplasm | 2.7.7.23 | 992068.3.1092_5_4.peg | -
UAG4E: UDP-N-Acetylglucosamine 4-Epimerase | UDP-N-acetyl-alpha-D-glucosamine(2-) <=> UDP-N-acetyl-D-galactosamine(2-) | cytoplasm | 5.1.3.7 | AYS70_RS02645 or WP_001186061.1 | -
UAGAAT: UDP-N-acetylglucosamine acyltransferase | (R)-3-Hydroxytetradecanoyl-[acyl-carrier protein] + UDP-N-acetyl-alpha-D-glucosamine(2-) <=> acyl carrier protein + UDP-3-O-(3-hydroxytetradecanoyl)-N-acetylglucosamine | cytoplasm | 2.3.1.129 | WP_000034065.1 or AYS70_RS07620 | -
UAGCVT_r: UDP-N-acetylglucosamine 1-carboxyvinyltransferase (EC 2.5.1.7) | Phosphoenolpyruvate + UDP-N-acetyl-alpha-D-glucosamine(2-) <=> phosphate + UDP-N-acetyl-3-O-(1-carboxyvinyl)-D-glucosamine | cytoplasm | 2.5.1.7 | WP_000346491.1 or AYS70_RS05325 | -
ACNAM9PL: N-Acetylneuraminate 9-Phosphate Pyruvate-Lyase (Pyruvate-Phosphorylating) | N-acetyl-D-mannosamine 6-phosphate(2-) + H2O + Phosphoenolpyruvate => N-Acetylneuraminate 9-phosphate + phosphate | cytoplasm | 2.5.1.57 | WP_000655123.1 | -
ACNAMS: N-acetylneuraminate synthase | N-acetyl-D-mannosamine + H2O + Phosphoenolpyruvate => N-acetylneuraminate + phosphate | cytoplasm | 2.5.1.56, 4.1.3.19 | WP_000655123.1 | -
CMPSAS: CMP Sialic Acid Synthase | N-acetylneuraminate + CTP => CMP-N-acetyl-beta-neuraminate(2-) + Diphosphate | cytoplasm | 2.7.7.43 | AYS70_RS02520 | -
G4E: UDPglucosamine 4-epimerase | UDP-glucosamine <=> UDP-galactosamine | cytoplasm | - | AYS70_RS02645 or WP_001186061.1 | -
GF6PTA: Glutamine-Fructose-6-Phosphate Transaminase | D-Fructose 6-phosphate + L-glutamine => D-Glucosamine 6-phosphate + L-glutamate | cytoplasm | 2.6.1.16 | 992068.3.97.peg | -